Mada106 (Talon-Jost/SynCom): PWY-8279
Organism: an organism or community that the file does not name
85 reactions and 15 genes.

- ATP + CoA + Butyrate → PPi + H+ + AMP + Butyryl-CoA in the cytosol. Butanoate:CoA ligase (AMP-forming) (EC 6.2.1.3), encoded by gnl_DSMZ_unitig_0_quiver_consensus_1199479_1197977 or gnl_DSMZ_unitig_0_quiver_consensus_1282971_1281625 or gnl_DSMZ_unitig_0_quiver_consensus_502272_503708 or gnl_DSMZ_unitig_0_quiver_consensus_905766_904294. KEGG R01176; MetaNetX MNXR106852.
- ATP + CoA + Palmitate → PPi + H+ + AMP + Palmitoyl-CoA in the cytosol. Palmitate:CoA ligase (AMP-forming) (EC 6.2.1.3), encoded by gnl_DSMZ_unitig_0_quiver_consensus_1199479_1197977 or gnl_DSMZ_unitig_0_quiver_consensus_1282971_1281625 or gnl_DSMZ_unitig_0_quiver_consensus_502272_503708 or gnl_DSMZ_unitig_0_quiver_consensus_905766_904294. KEGG R01280; MetaNetX MNXR99153.
- ATP + CoA + fa1 → PPi + AMP + fa1coa in the cytosol. FACOAL140(ISO) (EC 6.2.1.3), encoded by gnl_DSMZ_unitig_0_quiver_consensus_1199479_1197977 or gnl_DSMZ_unitig_0_quiver_consensus_1282971_1281625 or gnl_DSMZ_unitig_0_quiver_consensus_502272_503708 or gnl_DSMZ_unitig_0_quiver_consensus_905766_904294.
- ATP + CoA + fa4 → PPi + AMP + fa4coa in the cytosol. FACOAL150(anteiso) (EC 6.2.1.3), encoded by gnl_DSMZ_unitig_0_quiver_consensus_1199479_1197977 or gnl_DSMZ_unitig_0_quiver_consensus_1282971_1281625 or gnl_DSMZ_unitig_0_quiver_consensus_502272_503708 or gnl_DSMZ_unitig_0_quiver_consensus_905766_904294.
- ATP + CoA + fa3 → PPi + AMP + fa3coa in the cytosol. FACOAL150(ISO) (EC 6.2.1.3), encoded by gnl_DSMZ_unitig_0_quiver_consensus_1199479_1197977 or gnl_DSMZ_unitig_0_quiver_consensus_1282971_1281625 or gnl_DSMZ_unitig_0_quiver_consensus_502272_503708 or gnl_DSMZ_unitig_0_quiver_consensus_905766_904294.
- ATP + CoA + fa6 → PPi + AMP + fa6coa in the cytosol. FACOAL160(ISO) (EC 6.2.1.3), encoded by gnl_DSMZ_unitig_0_quiver_consensus_1199479_1197977 or gnl_DSMZ_unitig_0_quiver_consensus_1282971_1281625 or gnl_DSMZ_unitig_0_quiver_consensus_502272_503708 or gnl_DSMZ_unitig_0_quiver_consensus_905766_904294.
- ATP + CoA + fa12 → PPi + AMP + fa12coa in the cytosol. FACOAL170(anteiso) (EC 6.2.1.3), encoded by gnl_DSMZ_unitig_0_quiver_consensus_1199479_1197977 or gnl_DSMZ_unitig_0_quiver_consensus_1282971_1281625 or gnl_DSMZ_unitig_0_quiver_consensus_502272_503708 or gnl_DSMZ_unitig_0_quiver_consensus_905766_904294.
- ATP + CoA + fa11 → PPi + AMP + fa11coa in the cytosol. FACOAL170(ISO) (EC 6.2.1.3), encoded by gnl_DSMZ_unitig_0_quiver_consensus_1199479_1197977 or gnl_DSMZ_unitig_0_quiver_consensus_1282971_1281625 or gnl_DSMZ_unitig_0_quiver_consensus_502272_503708 or gnl_DSMZ_unitig_0_quiver_consensus_905766_904294.
- (R)-3-Hydroxybutanoyl-[acyl-carrier protein] → H2O + But-2-enoyl-[acyl-carrier protein] in the cytosol. (3R)-3-Hydroxybutanoyl-[acyl-carrier-protein] hydro-lyase (EC 4.2.1.59, 4.2.1.58, 4.2.1.60, 4.2.1.61), no gene assigned. KEGG R04428; MetaNetX MNXR94886.
- (R)-3-Hydroxyacyl-[acyl-carrier protein] ⇌ H2O + But-2-enoyl-[acyl-carrier protein] in the cytosol. 3-hydroxyacyl-[acyl-carrier-protein] dehydratase (n-C4:0) (EC 4.2.1.59, 4.2.1.58, 4.2.1.60, 4.2.1.61), no gene assigned.
- D-3-Hydroxyhexanoyl-[acp] ⇌ H2O + (2E)-Hexenoyl-[acp] in the cytosol. (3R)-3-Hydroxybutanoyl-[acyl-carrier-protein] hydro-lyase (EC 2.3.1.86), encoded by gnl_DSMZ_unitig_0_quiver_consensus_1199479_1197977 or gnl_DSMZ_unitig_0_quiver_consensus_1283001_1281634 or gnl_DSMZ_unitig_0_quiver_consensus_1560203_1558659 or gnl_DSMZ_unitig_0_quiver_consensus_211652_213187 or gnl_DSMZ_unitig_0_quiver_consensus_2405060_2406517 or gnl_DSMZ_unitig_0_quiver_consensus_502242_503696 or gnl_DSMZ_unitig_0_quiver_consensus_905796_904294. KEGG R04954; MetaNetX MNXR94887.
- H+ + NADPH + (2E)-Hexenoyl-[acp] → NADP + Hexanoyl-ACP in the cytosol. Hexanoyl-[acyl-carrier protein]:oxoacyl- and enoyl-reducing and thioester-hydrolysing) (EC 2.3.1.86, 2.3.1.85), encoded by gnl_DSMZ_unitig_0_quiver_consensus_1199479_1197977 or gnl_DSMZ_unitig_0_quiver_consensus_1283001_1281634 or gnl_DSMZ_unitig_0_quiver_consensus_1560203_1558659 or gnl_DSMZ_unitig_0_quiver_consensus_211652_213187 or gnl_DSMZ_unitig_0_quiver_consensus_2405060_2406517 or gnl_DSMZ_unitig_0_quiver_consensus_502242_503696 or gnl_DSMZ_unitig_0_quiver_consensus_905796_904294. KEGG R04956; MetaNetX MNXR109247.
- H+ + Hexanoyl-ACP + Malonyl-acyl-carrierprotein- → CO2 + 3-oxooctanoyl-acp + ACP in the cytosol. hexanoyl-[acyl-carrier protein]:malonyl-[acyl-carrier-protein] C-acyltransferase (decarboxylating) (EC 2.3.1.86), encoded by gnl_DSMZ_unitig_0_quiver_consensus_1199479_1197977 or gnl_DSMZ_unitig_0_quiver_consensus_1283001_1281634 or gnl_DSMZ_unitig_0_quiver_consensus_1560203_1558659 or gnl_DSMZ_unitig_0_quiver_consensus_1896569_1897531 or gnl_DSMZ_unitig_0_quiver_consensus_1897956_1899170 or gnl_DSMZ_unitig_0_quiver_consensus_211652_213187 or gnl_DSMZ_unitig_0_quiver_consensus_2405060_2406517 or gnl_DSMZ_unitig_0_quiver_consensus_502242_503696 or gnl_DSMZ_unitig_0_quiver_consensus_905796_904294. KEGG R04957; MetaNetX MNXR109248.
- NADP + (R)-3-Hydroxyoctanoyl-[acyl-carrier protein] ⇌ H+ + NADPH + 3-oxooctanoyl-acp in the cytosol. (3R)-3-Hydroxyoctanoyl-[acyl-carrier-protein]:NADP+ oxidoreductase (EC 2.3.1.86), encoded by gnl_DSMZ_unitig_0_quiver_consensus_1199479_1197977 or gnl_DSMZ_unitig_0_quiver_consensus_1283001_1281634 or gnl_DSMZ_unitig_0_quiver_consensus_1560203_1558659 or gnl_DSMZ_unitig_0_quiver_consensus_211652_213187 or gnl_DSMZ_unitig_0_quiver_consensus_2405060_2406517 or gnl_DSMZ_unitig_0_quiver_consensus_497391_496633 or gnl_DSMZ_unitig_0_quiver_consensus_502242_503696 or gnl_DSMZ_unitig_0_quiver_consensus_905796_904294. KEGG R04536; MetaNetX MNXR94953.
- R-3-hydroxypalmitoyl-acyl-carrierprotein- ⇌ H2O + (2E)-Hexadecenoyl-[acp] in the cytosol. (3R)-3-Hydroxypalmitoyl-[acyl-carrier-protein] hydro-lyase (EC 2.3.1.86), encoded by gnl_DSMZ_unitig_0_quiver_consensus_1199479_1197977 or gnl_DSMZ_unitig_0_quiver_consensus_1283001_1281634 or gnl_DSMZ_unitig_0_quiver_consensus_1560203_1558659 or gnl_DSMZ_unitig_0_quiver_consensus_211652_213187 or gnl_DSMZ_unitig_0_quiver_consensus_2405060_2406517 or gnl_DSMZ_unitig_0_quiver_consensus_502242_503696 or gnl_DSMZ_unitig_0_quiver_consensus_905796_904294. KEGG R04544; MetaNetX MNXR94881.
- (R)-3-Hydroxyoctanoyl-[acyl-carrier protein] → H2O + (2E)-Octenoyl-[acp] in the cytosol. (3R)-3-Hydroxybutanoyl-[acyl-carrier-protein] hydro-lyase (EC 2.3.1.86), encoded by gnl_DSMZ_unitig_0_quiver_consensus_1199479_1197977 or gnl_DSMZ_unitig_0_quiver_consensus_1283001_1281634 or gnl_DSMZ_unitig_0_quiver_consensus_1560203_1558659 or gnl_DSMZ_unitig_0_quiver_consensus_211652_213187 or gnl_DSMZ_unitig_0_quiver_consensus_2405060_2406517 or gnl_DSMZ_unitig_0_quiver_consensus_502242_503696 or gnl_DSMZ_unitig_0_quiver_consensus_905796_904294. KEGG R04537; MetaNetX MNXR94888.
- H+ + NADPH + (2E)-Octenoyl-[acp] → NADP + Octanoyl-ACP in the cytosol. Octanoyl-[acyl-carrier protein]:malonyl-CoA C-acyltransferase(decarboxylating, oxoacyl- and enoyl-reducing and thioester-hydrolysing) (EC 2.3.1.86, 2.3.1.85), encoded by gnl_DSMZ_unitig_0_quiver_consensus_1199479_1197977 or gnl_DSMZ_unitig_0_quiver_consensus_1283001_1281634 or gnl_DSMZ_unitig_0_quiver_consensus_1560203_1558659 or gnl_DSMZ_unitig_0_quiver_consensus_211652_213187 or gnl_DSMZ_unitig_0_quiver_consensus_2405060_2406517 or gnl_DSMZ_unitig_0_quiver_consensus_502242_503696 or gnl_DSMZ_unitig_0_quiver_consensus_905796_904294. KEGG R04959; MetaNetX MNXR109250.
- H+ + Octanoyl-ACP + Malonyl-acyl-carrierprotein- → CO2 + 3-oxodecanoyl-acp + ACP in the cytosol. Octanoyl-[acyl-carrier protein]:malonyl-[acyl-carrier-protein] C-acyltransferase (decarboxylating) (EC 2.3.1.86), encoded by gnl_DSMZ_unitig_0_quiver_consensus_1199479_1197977 or gnl_DSMZ_unitig_0_quiver_consensus_1283001_1281634 or gnl_DSMZ_unitig_0_quiver_consensus_1560203_1558659 or gnl_DSMZ_unitig_0_quiver_consensus_1896569_1897531 or gnl_DSMZ_unitig_0_quiver_consensus_1897956_1899170 or gnl_DSMZ_unitig_0_quiver_consensus_211652_213187 or gnl_DSMZ_unitig_0_quiver_consensus_2405060_2406517 or gnl_DSMZ_unitig_0_quiver_consensus_502242_503696 or gnl_DSMZ_unitig_0_quiver_consensus_905796_904294. KEGG R04960; MetaNetX MNXR109251.
- H+ + NADPH + 3-oxodecanoyl-acp → NADP + (R)-3-Hydroxydecanoyl-[acyl-carrier protein] in the cytosol. (3R)-3-Hydroxydecanoyl-[acyl-carrier-protein]:NADP+ oxidoreductase (EC 2.3.1.86), encoded by gnl_DSMZ_unitig_0_quiver_consensus_1199479_1197977 or gnl_DSMZ_unitig_0_quiver_consensus_1283001_1281634 or gnl_DSMZ_unitig_0_quiver_consensus_1560203_1558659 or gnl_DSMZ_unitig_0_quiver_consensus_211652_213187 or gnl_DSMZ_unitig_0_quiver_consensus_2405060_2406517 or gnl_DSMZ_unitig_0_quiver_consensus_497391_496633 or gnl_DSMZ_unitig_0_quiver_consensus_502242_503696 or gnl_DSMZ_unitig_0_quiver_consensus_905796_904294. KEGG R04534; MetaNetX MNXR94941.
- (R)-3-Hydroxydecanoyl-[acyl-carrier protein] ⇌ H2O + (2E)-Decenoyl-[acp] in the cytosol. (3R)-3-Hydroxybutanoyl-[acyl-carrier-protein] hydro-lyase (EC 2.3.1.86), encoded by gnl_DSMZ_unitig_0_quiver_consensus_1199479_1197977 or gnl_DSMZ_unitig_0_quiver_consensus_1283001_1281634 or gnl_DSMZ_unitig_0_quiver_consensus_1560203_1558659 or gnl_DSMZ_unitig_0_quiver_consensus_211652_213187 or gnl_DSMZ_unitig_0_quiver_consensus_2405060_2406517 or gnl_DSMZ_unitig_0_quiver_consensus_502242_503696 or gnl_DSMZ_unitig_0_quiver_consensus_905796_904294. KEGG R04535; MetaNetX MNXR94876.
- H2O + Octanoyl-ACP → H+ + ACP + octanoate in the cytosol. fatty-acyl-ACP hydrolase (EC 3.1.2.14), no gene assigned. KEGG R08157; MetaNetX MNXR111734.
- ATP + CoA + octanoate → PPi + H+ + AMP + Octanoyl-CoA in the cytosol. octanoyl-CoA ligase (EC 6.2.1.3), encoded by gnl_DSMZ_unitig_0_quiver_consensus_1199479_1197977 or gnl_DSMZ_unitig_0_quiver_consensus_1282971_1281625 or gnl_DSMZ_unitig_0_quiver_consensus_502272_503708 or gnl_DSMZ_unitig_0_quiver_consensus_905766_904294. MetaNetX MNXR99205.
- HMA ⇌ H2O + (2E)-Tetradecenoyl-[acp] in the cytosol. (3R)-3-Hydroxypalmitoyl-[acyl-carrier-protein] hydro-lyase (EC 2.3.1.86), encoded by gnl_DSMZ_unitig_0_quiver_consensus_1199479_1197977 or gnl_DSMZ_unitig_0_quiver_consensus_1283001_1281634 or gnl_DSMZ_unitig_0_quiver_consensus_1560203_1558659 or gnl_DSMZ_unitig_0_quiver_consensus_211652_213187 or gnl_DSMZ_unitig_0_quiver_consensus_2405060_2406517 or gnl_DSMZ_unitig_0_quiver_consensus_502242_503696 or gnl_DSMZ_unitig_0_quiver_consensus_905796_904294. KEGG R04568; MetaNetX MNXR94879.
- NADP + R-3-hydroxypalmitoyl-acyl-carrierprotein- ⇌ H+ + NADPH + 3-oxohexadecanoyl-acp in the cytosol. (3R)-3-Hydroxypalmitoyl-[acyl-carrier-protein]:NADP+ oxidoreductase (EC 2.3.1.86), encoded by gnl_DSMZ_unitig_0_quiver_consensus_1199479_1197977 or gnl_DSMZ_unitig_0_quiver_consensus_1283001_1281634 or gnl_DSMZ_unitig_0_quiver_consensus_1560203_1558659 or gnl_DSMZ_unitig_0_quiver_consensus_211652_213187 or gnl_DSMZ_unitig_0_quiver_consensus_2405060_2406517 or gnl_DSMZ_unitig_0_quiver_consensus_497391_496633 or gnl_DSMZ_unitig_0_quiver_consensus_502242_503696 or gnl_DSMZ_unitig_0_quiver_consensus_905796_904294. KEGG R04543; MetaNetX MNXR94946.
- NADP + D-3-Hydroxyhexanoyl-[acp] ⇌ H+ + NADPH + 3-Oxohexanoyl-[acp] in the cytosol. (3R)-3-Hydroxyhexanoyl-[acyl-carrier-protein]:NADP+ oxidoreductase (EC 2.3.1.86), encoded by gnl_DSMZ_unitig_0_quiver_consensus_1199479_1197977 or gnl_DSMZ_unitig_0_quiver_consensus_1283001_1281634 or gnl_DSMZ_unitig_0_quiver_consensus_1560203_1558659 or gnl_DSMZ_unitig_0_quiver_consensus_211652_213187 or gnl_DSMZ_unitig_0_quiver_consensus_2405060_2406517 or gnl_DSMZ_unitig_0_quiver_consensus_497391_496633 or gnl_DSMZ_unitig_0_quiver_consensus_502242_503696 or gnl_DSMZ_unitig_0_quiver_consensus_905796_904294. KEGG R04953; MetaNetX MNXR94952.
- NADP + (R)-3-Hydroxybutanoyl-[acyl-carrier protein] ⇌ H+ + NADPH + Acetoacetyl-ACP in the cytosol. (3R)-3-Hydroxybutanoyl-[acyl-carrier protein]:NADP+ oxidoreductase (EC 2.3.1.86), encoded by gnl_DSMZ_unitig_0_quiver_consensus_1199479_1197977 or gnl_DSMZ_unitig_0_quiver_consensus_1283001_1281634 or gnl_DSMZ_unitig_0_quiver_consensus_1560203_1558659 or gnl_DSMZ_unitig_0_quiver_consensus_211652_213187 or gnl_DSMZ_unitig_0_quiver_consensus_2405060_2406517 or gnl_DSMZ_unitig_0_quiver_consensus_497391_496633 or gnl_DSMZ_unitig_0_quiver_consensus_502242_503696 or gnl_DSMZ_unitig_0_quiver_consensus_905796_904294. KEGG R04533; MetaNetX MNXR94951.
- NADP + D-3-Hydroxydodecanoyl-[acp] ⇌ H+ + NADPH + 3-oxododecanoyl-acp in the cytosol. (3R)-3-Hydroxydodecanoyl-[acyl-carrier-protein]:NADP+ oxidoreductase (EC 2.3.1.86), encoded by gnl_DSMZ_unitig_0_quiver_consensus_1199479_1197977 or gnl_DSMZ_unitig_0_quiver_consensus_1283001_1281634 or gnl_DSMZ_unitig_0_quiver_consensus_1560203_1558659 or gnl_DSMZ_unitig_0_quiver_consensus_211652_213187 or gnl_DSMZ_unitig_0_quiver_consensus_2405060_2406517 or gnl_DSMZ_unitig_0_quiver_consensus_497391_496633 or gnl_DSMZ_unitig_0_quiver_consensus_502242_503696 or gnl_DSMZ_unitig_0_quiver_consensus_905796_904294. KEGG R04964; MetaNetX MNXR94942.
- NADP + HMA ⇌ H+ + NADPH + 3-oxotetradecanoyl-acp in the cytosol. (3R)-3-Hydroxytetradecanoyl-[acyl-carrier-protein]:NADP+ oxidoreductase (EC 2.3.1.86), encoded by gnl_DSMZ_unitig_0_quiver_consensus_1199479_1197977 or gnl_DSMZ_unitig_0_quiver_consensus_1283001_1281634 or gnl_DSMZ_unitig_0_quiver_consensus_1560203_1558659 or gnl_DSMZ_unitig_0_quiver_consensus_211652_213187 or gnl_DSMZ_unitig_0_quiver_consensus_2405060_2406517 or gnl_DSMZ_unitig_0_quiver_consensus_497391_496633 or gnl_DSMZ_unitig_0_quiver_consensus_502242_503696 or gnl_DSMZ_unitig_0_quiver_consensus_905796_904294. KEGG R04566; MetaNetX MNXR94944.
- H+ + Myristoyl-ACP + Malonyl-acyl-carrierprotein- → CO2 + 3-oxohexadecanoyl-acp + ACP in the cytosol. Tetradecanoyl-[acyl-carrier protein]:malonyl-[acyl-carrier-protein] C-acyltransferase (decarboxylating) (EC 2.3.1.86), encoded by gnl_DSMZ_unitig_0_quiver_consensus_1199479_1197977 or gnl_DSMZ_unitig_0_quiver_consensus_1283001_1281634 or gnl_DSMZ_unitig_0_quiver_consensus_1560203_1558659 or gnl_DSMZ_unitig_0_quiver_consensus_1896569_1897531 or gnl_DSMZ_unitig_0_quiver_consensus_1897956_1899170 or gnl_DSMZ_unitig_0_quiver_consensus_211652_213187 or gnl_DSMZ_unitig_0_quiver_consensus_2405060_2406517 or gnl_DSMZ_unitig_0_quiver_consensus_502242_503696 or gnl_DSMZ_unitig_0_quiver_consensus_905796_904294. KEGG R04968; MetaNetX MNXR109257.
- H+ + Butyryl-ACP + Malonyl-acyl-carrierprotein- → CO2 + 3-Oxohexanoyl-[acp] + ACP in the cytosol. butyryl-[acyl-carrier protein]:malonyl-[acyl-carrier-protein] C-acyltransferase (decarboxylating) (EC 2.3.1.86), encoded by gnl_DSMZ_unitig_0_quiver_consensus_1199479_1197977 or gnl_DSMZ_unitig_0_quiver_consensus_1283001_1281634 or gnl_DSMZ_unitig_0_quiver_consensus_1560203_1558659 or gnl_DSMZ_unitig_0_quiver_consensus_1896569_1897531 or gnl_DSMZ_unitig_0_quiver_consensus_1897956_1899170 or gnl_DSMZ_unitig_0_quiver_consensus_211652_213187 or gnl_DSMZ_unitig_0_quiver_consensus_2405060_2406517 or gnl_DSMZ_unitig_0_quiver_consensus_502242_503696 or gnl_DSMZ_unitig_0_quiver_consensus_905796_904294. KEGG R04952; MetaNetX MNXR109245.
- H+ + Decanoyl-ACP + Malonyl-acyl-carrierprotein- → CO2 + 3-oxododecanoyl-acp + ACP in the cytosol. Decanoyl-[acyl-carrier protein]:malonyl-[acyl-carrier-protein] C-acyltransferase (decarboxylating) (EC 2.3.1.86), encoded by gnl_DSMZ_unitig_0_quiver_consensus_1199479_1197977 or gnl_DSMZ_unitig_0_quiver_consensus_1283001_1281634 or gnl_DSMZ_unitig_0_quiver_consensus_1560203_1558659 or gnl_DSMZ_unitig_0_quiver_consensus_1896569_1897531 or gnl_DSMZ_unitig_0_quiver_consensus_1897956_1899170 or gnl_DSMZ_unitig_0_quiver_consensus_211652_213187 or gnl_DSMZ_unitig_0_quiver_consensus_2405060_2406517 or gnl_DSMZ_unitig_0_quiver_consensus_502242_503696 or gnl_DSMZ_unitig_0_quiver_consensus_905796_904294. KEGG R04963; MetaNetX MNXR109254.
- H+ + NADPH + (2E)-Dodecenoyl-[acp] → NADP + Dodecanoyl-ACP in the cytosol. Dodecanoyl-[acyl-carrier protein]: malonyl-CoA C-acyltransferase(decarboxylating, oxoacyl- and enoyl-reducing and thioester-hydrolysing) (EC 2.3.1.86, 2.3.1.85), encoded by gnl_DSMZ_unitig_0_quiver_consensus_1199479_1197977 or gnl_DSMZ_unitig_0_quiver_consensus_1283001_1281634 or gnl_DSMZ_unitig_0_quiver_consensus_1560203_1558659 or gnl_DSMZ_unitig_0_quiver_consensus_211652_213187 or gnl_DSMZ_unitig_0_quiver_consensus_2405060_2406517 or gnl_DSMZ_unitig_0_quiver_consensus_502242_503696 or gnl_DSMZ_unitig_0_quiver_consensus_905796_904294. KEGG R04725; MetaNetX MNXR109081.
- H+ + Dodecanoyl-ACP + Malonyl-acyl-carrierprotein- → CO2 + 3-oxotetradecanoyl-acp + ACP in the cytosol. dodecanoyl-[acyl-carrier-protein]:malonyl-[acyl-carrier-protein] C-acyltransferase (decarboxylating) (EC 2.3.1.86), encoded by gnl_DSMZ_unitig_0_quiver_consensus_1199479_1197977 or gnl_DSMZ_unitig_0_quiver_consensus_1283001_1281634 or gnl_DSMZ_unitig_0_quiver_consensus_1560203_1558659 or gnl_DSMZ_unitig_0_quiver_consensus_1896569_1897531 or gnl_DSMZ_unitig_0_quiver_consensus_1897956_1899170 or gnl_DSMZ_unitig_0_quiver_consensus_211652_213187 or gnl_DSMZ_unitig_0_quiver_consensus_2405060_2406517 or gnl_DSMZ_unitig_0_quiver_consensus_502242_503696 or gnl_DSMZ_unitig_0_quiver_consensus_905796_904294. KEGG R04726; MetaNetX MNXR109082.
- H2O + Dodecanoyl-ACP → H+ + ACP + ddca in the cytosol. Dodecanoyl-[acyl-carrier-protein] hydrolase (EC 3.1.2.21), encoded by gnl_DSMZ_unitig_0_quiver_consensus_2883612_2885765 or gnl_DSMZ_unitig_0_quiver_consensus_2921462_2923654. KEGG R04014; MetaNetX MNXR108591.
- ATP + CoA + ddca → PPi + H+ + AMP + Lauroyl-CoA in the cytosol. acyl-coenzyme A ligase (EC 6.2.1.3), encoded by gnl_DSMZ_unitig_0_quiver_consensus_1199479_1197977 or gnl_DSMZ_unitig_0_quiver_consensus_1282971_1281625 or gnl_DSMZ_unitig_0_quiver_consensus_502272_503708 or gnl_DSMZ_unitig_0_quiver_consensus_905766_904294. MetaNetX MNXR120051.
- R-3-hydroxypalmitoyl-acyl-carrierprotein- ⇌ H2O + 2-Hexadecenoyl-[acyl-carrier protein] in the cytosol. (3R)-3-Hydroxypalmitoyl-[acyl-carrier protein] hydro-lyase (EC 4.2.1.59, 4.2.1.58, 4.2.1.60, 4.2.1.61), no gene assigned.
- H+ + Malonyl-acyl-carrierprotein- + cis-dec-3-enoyl-[acyl-carrier protein] → CO2 + ACP + 3-oxo-cis-dodec-5-enoyl-[acyl-carrier protein] in the cytosol. 3-oxoacyl-[acyl-carrier-protein] synthase (n-C12:1) (EC 2.3.1.179, 2.3.1.41), encoded by gnl_DSMZ_unitig_0_quiver_consensus_1897956_1899170.
- H+ + NADPH + 3-oxo-cis-dodec-5-enoyl-[acyl-carrier protein] ⇌ NADP + (R)-3-hydroxy-cis-dodec-5-enoyl-[acyl-carrier protein] in the cytosol. 3-oxoacyl-[acyl-carrier-protein] reductase (n-C12:1) (EC 1.1.1.100), encoded by gnl_DSMZ_unitig_0_quiver_consensus_497391_496633.
- (R)-3-hydroxy-cis-dodec-5-enoyl-[acyl-carrier protein] → H2O + trans-3-cis-5-dodecenoyl-[acyl-carrier protein] in the cytosol. 3-hydroxyacyl-[acyl-carrier-protein] dehydratase (n-C12:1) (EC 4.2.1.59, 4.2.1.58, 4.2.1.60, 4.2.1.61), no gene assigned.
- H+ + Malonyl-acyl-carrierprotein- + cis-dodec-5-enoyl-[acyl-carrier protein] → CO2 + ACP + 3-oxo-cis-myristol-7-eoyl-[acyl-carrier protein] in the cytosol. 3-oxoacyl-[acyl-carrier-protein] synthase (n-C14:1) (EC 2.3.1.179, 2.3.1.41), encoded by gnl_DSMZ_unitig_0_quiver_consensus_1897956_1899170.
- H+ + NADPH + 3-oxo-cis-myristol-7-eoyl-[acyl-carrier protein] ⇌ NADP + (R)-3-hydroxy-cis-myristol-7-eoyl-[acyl-carrier protein] in the cytosol. 3-oxoacyl-[acyl-carrier-protein] reductase (n-C14:1) (EC 1.1.1.100), encoded by gnl_DSMZ_unitig_0_quiver_consensus_497391_496633.
- (R)-3-hydroxy-cis-myristol-7-eoyl-[acyl-carrier protein] → H2O + trans-3-cis-7-myristoleoyl-[acyl-carrier protein] in the cytosol. 3-hydroxyacyl-[acyl-carrier-protein] dehydratase (n-C14:1) (EC 4.2.1.59, 4.2.1.58, 4.2.1.60, 4.2.1.61), no gene assigned.
- H+ + Malonyl-acyl-carrierprotein- + Tetradecenoyl-ACP → CO2 + ACP + 3-oxo-cis-palm-9-eoyl-[acyl-carrier protein] in the cytosol. 3-oxoacyl-[acyl-carrier-protein] synthase (n-C16:1) (EC 2.3.1.179, 2.3.1.41), encoded by gnl_DSMZ_unitig_0_quiver_consensus_1897956_1899170.
- H+ + NADPH + 3-oxo-cis-palm-9-eoyl-[acyl-carrier protein] ⇌ NADP + (R)-3-hydroxy-cis-palm-9-eoyl-[acyl-carrier protein] in the cytosol. 3-oxoacyl-[acyl-carrier-protein] reductase (n-C16:1) (EC 1.1.1.100), encoded by gnl_DSMZ_unitig_0_quiver_consensus_497391_496633.
- (R)-3-hydroxy-cis-palm-9-eoyl-[acyl-carrier protein] → H2O + trans-3-cis-9-palmitoleoyl-[acyl-carrier protein] in the cytosol. 3-hydroxyacyl-[acyl-carrier-protein] dehydratase (n-C16:1) (EC 4.2.1.59, 4.2.1.58, 4.2.1.60, 4.2.1.61), no gene assigned.
- H+ + Malonyl-acyl-carrierprotein- + Palmitoyl-ACP → CO2 + ACP + 3-Oxooctadecanoyl-[acyl-carrier protein] in the cytosol. 3-oxoacyl-[acyl-carrier-protein] synthase (n-C18:0) (EC 2.3.1.179, 2.3.1.41), encoded by gnl_DSMZ_unitig_0_quiver_consensus_1897956_1899170.
- H+ + NADPH + 3-Oxooctadecanoyl-[acyl-carrier protein] ⇌ NADP + R-3-Hydroxyoctadecanoyl-acyl-carrierprotein- in the cytosol. 3-oxoacyl-[acyl-carrier-protein] reductase (n-C18:0) (EC 1.1.1.100), encoded by gnl_DSMZ_unitig_0_quiver_consensus_497391_496633.
- R-3-Hydroxyoctadecanoyl-acyl-carrierprotein- → H2O + trans-octadec-2-enoyl-[acyl-carrier protein] in the cytosol. 3-hydroxyacyl-[acyl-carrier-protein] dehydratase (n-C18:0) (EC 4.2.1.59, 4.2.1.58, 4.2.1.60, 4.2.1.61), no gene assigned. KEGG R07764; MetaNetX MNXR94883.
- H+ + Malonyl-acyl-carrierprotein- + Hexadecenoyl-ACP → CO2 + ACP + 3-oxo-cis-vacc-11-enoyl-[acyl-carrier protein] in the cytosol. 3-oxoacyl-[acyl-carrier-protein] synthase (n-C18:1) (EC 2.3.1.179, 2.3.1.41), encoded by gnl_DSMZ_unitig_0_quiver_consensus_1897956_1899170.
- H+ + NADPH + 3-oxo-cis-vacc-11-enoyl-[acyl-carrier protein] ⇌ NADP + (R)-3-hydroxy-cis-vacc-11-enoyl-[acyl-carrier protein] in the cytosol. 3-oxoacyl-[acyl-carrier-protein] reductase (n-C18:1) (EC 1.1.1.100), encoded by gnl_DSMZ_unitig_0_quiver_consensus_497391_496633.
- (R)-3-hydroxy-cis-vacc-11-enoyl-[acyl-carrier protein] → H2O + trans-3-cis-11-vacceoyl-[acyl-carrier protein] in the cytosol. 3-hydroxyacyl-[acyl-carrier-protein] dehydratase (n-C18:1) (EC 4.2.1.59, 4.2.1.58, 4.2.1.60, 4.2.1.61), no gene assigned.
- H2O + Decanoyl-ACP → H+ + ACP + Decanoate in the cytosol. fatty-acyl-ACP hydrolase (EC 3.1.2.14), no gene assigned. KEGG R08158; MetaNetX MNXR111735.
- ATP + CoA + Decanoate → PPi + H+ + AMP + Decanoyl-CoA in the cytosol. fatty-acid--CoA ligase (decanoate), peroxisomal (EC 6.2.1.3), encoded by gnl_DSMZ_unitig_0_quiver_consensus_1199479_1197977 or gnl_DSMZ_unitig_0_quiver_consensus_1282971_1281625 or gnl_DSMZ_unitig_0_quiver_consensus_502272_503708 or gnl_DSMZ_unitig_0_quiver_consensus_905766_904294. MetaNetX MNXR118203.
- H2O + Myristoyl-ACP → H+ + ACP + Myristic acid in the cytosol. fatty-acyl-ACP hydrolase (EC 3.1.2.14), no gene assigned. KEGG R08159; MetaNetX MNXR111736.
- ATP + CoA + Myristic acid → PPi + H+ + AMP + Myristoyl-CoA in the cytosol. acyl-coenzyme A ligase (EC 6.2.1.3), encoded by gnl_DSMZ_unitig_0_quiver_consensus_1199479_1197977 or gnl_DSMZ_unitig_0_quiver_consensus_1282971_1281625 or gnl_DSMZ_unitig_0_quiver_consensus_502272_503708 or gnl_DSMZ_unitig_0_quiver_consensus_905766_904294.
- ATP [cytosol] + CoA [cytosol] + H+ [extracellular space] + Decanoate [extracellular space] → PPi [cytosol] + 2 H+ [cytosol] + AMP [cytosol] + Decanoyl-CoA [cytosol]. fatty-acid-CoA ligase (decanoate transport via vectoral Co-A coupling) (EC 6.2.1.3), encoded by gnl_DSMZ_unitig_0_quiver_consensus_1199479_1197977 or gnl_DSMZ_unitig_0_quiver_consensus_1282971_1281625 or gnl_DSMZ_unitig_0_quiver_consensus_502272_503708 or gnl_DSMZ_unitig_0_quiver_consensus_905766_904294.
- ATP [cytosol] + CoA [cytosol] + H+ [extracellular space] + ddca [extracellular space] → PPi [cytosol] + 2 H+ [cytosol] + AMP [cytosol] + Lauroyl-CoA [cytosol]. fatty-acid-CoA ligase (dodecanoate transport via vectoral Co-A coupling) (EC 6.2.1.3), encoded by gnl_DSMZ_unitig_0_quiver_consensus_1199479_1197977 or gnl_DSMZ_unitig_0_quiver_consensus_1282971_1281625 or gnl_DSMZ_unitig_0_quiver_consensus_502272_503708 or gnl_DSMZ_unitig_0_quiver_consensus_905766_904294.
- ATP [cytosol] + CoA [cytosol] + H+ [extracellular space] + Myristic acid [extracellular space] → PPi [cytosol] + 2 H+ [cytosol] + AMP [cytosol] + Myristoyl-CoA [cytosol]. fatty-acid-CoA ligase (tetradecanoate transport via vectoral Co-A coupling) (EC 6.2.1.3), encoded by gnl_DSMZ_unitig_0_quiver_consensus_1199479_1197977 or gnl_DSMZ_unitig_0_quiver_consensus_1282971_1281625 or gnl_DSMZ_unitig_0_quiver_consensus_502272_503708 or gnl_DSMZ_unitig_0_quiver_consensus_905766_904294.
- ATP [cytosol] + CoA [cytosol] + H+ [extracellular space] + tetradecenoate [extracellular space] → PPi [cytosol] + H+ [cytosol] + AMP [cytosol] + Tetradecenoyl-CoA [cytosol]. fatty-acid-CoA ligase (tetradecenoate transport via vectoral Co-A coupling) (EC 6.2.1.3), encoded by gnl_DSMZ_unitig_0_quiver_consensus_1199479_1197977 or gnl_DSMZ_unitig_0_quiver_consensus_1282971_1281625 or gnl_DSMZ_unitig_0_quiver_consensus_502272_503708 or gnl_DSMZ_unitig_0_quiver_consensus_905766_904294.
- ATP [cytosol] + CoA [cytosol] + H+ [extracellular space] + Palmitate [extracellular space] → PPi [cytosol] + 2 H+ [cytosol] + AMP [cytosol] + Palmitoyl-CoA [cytosol]. fatty-acid-CoA ligase (hexadecanoate transport via vectoral Co-A coupling) (EC 6.2.1.3), encoded by gnl_DSMZ_unitig_0_quiver_consensus_1199479_1197977 or gnl_DSMZ_unitig_0_quiver_consensus_1282971_1281625 or gnl_DSMZ_unitig_0_quiver_consensus_502272_503708 or gnl_DSMZ_unitig_0_quiver_consensus_905766_904294.
- ATP [cytosol] + CoA [cytosol] + H+ [extracellular space] + hexadecenoate [extracellular space] → PPi [cytosol] + H+ [cytosol] + AMP [cytosol] + Hexadecenoyl-CoA [cytosol]. fatty-acid-CoA ligase (hexadecenoate transport via vectoral Co-A coupling) (EC 6.2.1.3), encoded by gnl_DSMZ_unitig_0_quiver_consensus_1199479_1197977 or gnl_DSMZ_unitig_0_quiver_consensus_1282971_1281625 or gnl_DSMZ_unitig_0_quiver_consensus_502272_503708 or gnl_DSMZ_unitig_0_quiver_consensus_905766_904294.
- ATP [cytosol] + CoA [cytosol] + H+ [extracellular space] + ocdca [extracellular space] → PPi [cytosol] + 2 H+ [cytosol] + AMP [cytosol] + strcoa [cytosol]. fatty-acid-CoA ligase (octadecanoate transport via vectoral Co-A coupling) (EC 6.2.1.3), encoded by gnl_DSMZ_unitig_0_quiver_consensus_1199479_1197977 or gnl_DSMZ_unitig_0_quiver_consensus_1282971_1281625 or gnl_DSMZ_unitig_0_quiver_consensus_502272_503708 or gnl_DSMZ_unitig_0_quiver_consensus_905766_904294.
- ATP [cytosol] + CoA [cytosol] + H+ [extracellular space] + octadecenoate [extracellular space] → PPi [cytosol] + H+ [cytosol] + AMP [cytosol] + Octadecenoyl-CoA [cytosol]. fatty-acid-CoA ligase (octadecenoate transport via vectoral Co-A coupling) (EC 6.2.1.3), encoded by gnl_DSMZ_unitig_0_quiver_consensus_1199479_1197977 or gnl_DSMZ_unitig_0_quiver_consensus_1282971_1281625 or gnl_DSMZ_unitig_0_quiver_consensus_502272_503708 or gnl_DSMZ_unitig_0_quiver_consensus_905766_904294.
- ATP [cytosol] + CoA [cytosol] + H+ [extracellular space] + Hexanoate [extracellular space] → PPi [cytosol] + 2 H+ [cytosol] + AMP [cytosol] + Hexanoyl-CoA [cytosol]. fatty-acid-CoA ligase (hexanoate transport via vectoral Co-A coupling) (EC 6.2.1.3), encoded by gnl_DSMZ_unitig_0_quiver_consensus_1199479_1197977 or gnl_DSMZ_unitig_0_quiver_consensus_1282971_1281625 or gnl_DSMZ_unitig_0_quiver_consensus_502272_503708 or gnl_DSMZ_unitig_0_quiver_consensus_905766_904294.
- ATP [cytosol] + CoA [cytosol] + H+ [extracellular space] + octanoate [extracellular space] → PPi [cytosol] + 2 H+ [cytosol] + AMP [cytosol] + Octanoyl-CoA [cytosol]. fatty-acid-CoA ligase (octanoate transport via vectoral Co-A coupling) (EC 6.2.1.3), encoded by gnl_DSMZ_unitig_0_quiver_consensus_1199479_1197977 or gnl_DSMZ_unitig_0_quiver_consensus_1282971_1281625 or gnl_DSMZ_unitig_0_quiver_consensus_502272_503708 or gnl_DSMZ_unitig_0_quiver_consensus_905766_904294.
- ATP + CoA + octadecynoate → PPi + AMP + Octadecynoyl-CoA in the cytosol. fatty-acid--CoA ligase (octadecynoate) (EC 6.2.1.3), encoded by gnl_DSMZ_unitig_0_quiver_consensus_1199479_1197977 or gnl_DSMZ_unitig_0_quiver_consensus_1282971_1281625 or gnl_DSMZ_unitig_0_quiver_consensus_502272_503708 or gnl_DSMZ_unitig_0_quiver_consensus_905766_904294.
- H2O + Octadecanoyl-ACP → H+ + ACP + ocdca in the cytosol. fatty-acyl-ACP hydrolase (EC 3.1.2.14), no gene assigned.
- ATP + CoA + ocdca → PPi + H+ + AMP + strcoa in the cytosol. acyl-coenzyme A ligase (EC 6.2.1.3), encoded by gnl_DSMZ_unitig_0_quiver_consensus_1199479_1197977 or gnl_DSMZ_unitig_0_quiver_consensus_1282971_1281625 or gnl_DSMZ_unitig_0_quiver_consensus_502272_503708 or gnl_DSMZ_unitig_0_quiver_consensus_905766_904294. MetaNetX MNXR99164.
- ATP + CoA + Fatty acid (Iso-C16:1) ⇌ PPi + H+ + AMP + Iso-C16:1 CoA in the cytosol. fatty-acid--CoA ligase (Iso-C16:1) (EC 6.2.1.3), encoded by gnl_DSMZ_unitig_0_quiver_consensus_1199479_1197977 or gnl_DSMZ_unitig_0_quiver_consensus_1282971_1281625 or gnl_DSMZ_unitig_0_quiver_consensus_502272_503708 or gnl_DSMZ_unitig_0_quiver_consensus_905766_904294.
- ATP + CoA + Fatty acid (Anteiso-C17:1) ⇌ PPi + H+ + AMP + Anteiso-C17:1 CoA in the cytosol. fatty-acid--CoA ligase (anteiso-C17:1) (EC 6.2.1.3), encoded by gnl_DSMZ_unitig_0_quiver_consensus_1199479_1197977 or gnl_DSMZ_unitig_0_quiver_consensus_1282971_1281625 or gnl_DSMZ_unitig_0_quiver_consensus_502272_503708 or gnl_DSMZ_unitig_0_quiver_consensus_905766_904294.
- ATP + CoA + Fatty acid (Iso-C17:1) ⇌ PPi + H+ + AMP + Iso-C17:1 CoA in the cytosol. fatty-acid--CoA ligase (Iso-C17:1) (EC 6.2.1.3), encoded by gnl_DSMZ_unitig_0_quiver_consensus_1199479_1197977 or gnl_DSMZ_unitig_0_quiver_consensus_1282971_1281625 or gnl_DSMZ_unitig_0_quiver_consensus_502272_503708 or gnl_DSMZ_unitig_0_quiver_consensus_905766_904294.
- ATP + CoA + fa1 → PPi + AMP + Iso-C14:0 CoA in the cytosol. fatty-acid--CoA ligase (Iso-C14:0) (EC 6.2.1.3), encoded by gnl_DSMZ_unitig_0_quiver_consensus_1199479_1197977 or gnl_DSMZ_unitig_0_quiver_consensus_1282971_1281625 or gnl_DSMZ_unitig_0_quiver_consensus_502272_503708 or gnl_DSMZ_unitig_0_quiver_consensus_905766_904294.
- ATP + CoA + fa4 → PPi + AMP + Anteiso-C15:0 CoA in the cytosol. fatty-acid--CoA ligase (anteiso-C15:0) (EC 6.2.1.3), encoded by gnl_DSMZ_unitig_0_quiver_consensus_1199479_1197977 or gnl_DSMZ_unitig_0_quiver_consensus_1282971_1281625 or gnl_DSMZ_unitig_0_quiver_consensus_502272_503708 or gnl_DSMZ_unitig_0_quiver_consensus_905766_904294.
- ATP + CoA + fa3 → PPi + AMP + Iso-C15:0 CoA in the cytosol. fatty-acid--CoA ligase (Iso-C15:0) (EC 6.2.1.3), encoded by gnl_DSMZ_unitig_0_quiver_consensus_1199479_1197977 or gnl_DSMZ_unitig_0_quiver_consensus_1282971_1281625 or gnl_DSMZ_unitig_0_quiver_consensus_502272_503708 or gnl_DSMZ_unitig_0_quiver_consensus_905766_904294.
- ATP + CoA + fa6 → PPi + AMP + Iso-C16:0 CoA in the cytosol. fatty-acid--CoA ligase (Iso-C16:0) (EC 6.2.1.3), encoded by gnl_DSMZ_unitig_0_quiver_consensus_1199479_1197977 or gnl_DSMZ_unitig_0_quiver_consensus_1282971_1281625 or gnl_DSMZ_unitig_0_quiver_consensus_502272_503708 or gnl_DSMZ_unitig_0_quiver_consensus_905766_904294.
- ATP + CoA + fa11 → PPi + AMP + Iso-C17:0 CoA in the cytosol. fatty-acid--CoA ligase (Iso-C17:0) (EC 6.2.1.3), encoded by gnl_DSMZ_unitig_0_quiver_consensus_1199479_1197977 or gnl_DSMZ_unitig_0_quiver_consensus_1282971_1281625 or gnl_DSMZ_unitig_0_quiver_consensus_502272_503708 or gnl_DSMZ_unitig_0_quiver_consensus_905766_904294.
- ATP + CoA + Oleate → PPi + H+ + AMP + cis-octadec-9-enoyl-coa in the cytosol. acyl coa transferase (c18:1(c9)) (EC 6.2.1.3), encoded by gnl_DSMZ_unitig_0_quiver_consensus_1199479_1197977 or gnl_DSMZ_unitig_0_quiver_consensus_1282971_1281625 or gnl_DSMZ_unitig_0_quiver_consensus_502272_503708 or gnl_DSMZ_unitig_0_quiver_consensus_905766_904294. MetaNetX MNXR122919.
- 12 H+ + 8 NADPH + 4 Malonyl-acyl-carrierprotein- + Iso-C6:0 ACP → 4 H2O + 4 CO2 + 8 NADP + 4 ACP + Iso-C14:0 ACP in the cytosol. b-ketoacyl synthetase (Iso-C14:0) (EC 2.3.1.179, 2.3.1.41), encoded by gnl_DSMZ_unitig_0_quiver_consensus_1897956_1899170.
- 12 H+ + 8 NADPH + 4 Malonyl-acyl-carrierprotein- + Iso-C7:0 ACP → 4 H2O + 4 CO2 + 8 NADP + 4 ACP + iso-C15:0 ACP in the cytosol. b-ketoacyl synthetase (Iso-C15:0) (EC 2.3.1.179, 2.3.1.41), encoded by gnl_DSMZ_unitig_0_quiver_consensus_1897956_1899170.
- 15 H+ + 10 NADPH + 5 Malonyl-acyl-carrierprotein- + Fatty Acid (n-C5:0 ACP) → 5 H2O + 5 CO2 + 10 NADP + 5 ACP + pentadecanoyl-ACP (n-C15:0ACP) in the cytosol. b-ketoacyl synthetase (C15:0) (EC 2.3.1.179, 2.3.1.41), encoded by gnl_DSMZ_unitig_0_quiver_consensus_1897956_1899170.
- 15 H+ + 10 NADPH + 5 Malonyl-acyl-carrierprotein- + Iso-C6:0 ACP → 5 H2O + 5 CO2 + 10 NADP + 5 ACP + Iso-C16:0 ACP in the cytosol. b-ketoacyl synthetase (Iso-C16:0) (EC 2.3.1.179, 2.3.1.41), encoded by gnl_DSMZ_unitig_0_quiver_consensus_1897956_1899170.
- 18 H+ + 12 NADPH + 6 Malonyl-acyl-carrierprotein- + Fatty Acid (n-C5:0 ACP) → 6 H2O + 6 CO2 + 12 NADP + 6 ACP + heptadecanoyl-ACP (n-C17:0ACP) in the cytosol. b-ketoacyl synthetase (C17:0) (EC 2.3.1.179, 2.3.1.41), encoded by gnl_DSMZ_unitig_0_quiver_consensus_1897956_1899170.
- H+ + Malonyl-acyl-carrierprotein- → CO2 + Acetyl-ACP in the cytosol. MALONYL-ACPDECARBOX-RXN (EC 2.3.1.179, 2.3.1.41), encoded by gnl_DSMZ_unitig_0_quiver_consensus_1897956_1899170.
- H+ + Malonyl-acyl-carrierprotein- + Acetyl-ACP → CO2 + Acetoacetyl-ACP + ACP in the cytosol. Acyl-[acyl-carrier-protein]:malonyl-[acyl-carrier-protein] C-acyltransferase (decarboxylating) (EC 2.3.1.86), encoded by gnl_DSMZ_unitig_0_quiver_consensus_1199479_1197977 or gnl_DSMZ_unitig_0_quiver_consensus_1283001_1281634 or gnl_DSMZ_unitig_0_quiver_consensus_1560203_1558659 or gnl_DSMZ_unitig_0_quiver_consensus_1896569_1897531 or gnl_DSMZ_unitig_0_quiver_consensus_1897956_1899170 or gnl_DSMZ_unitig_0_quiver_consensus_211652_213187 or gnl_DSMZ_unitig_0_quiver_consensus_2405060_2406517 or gnl_DSMZ_unitig_0_quiver_consensus_502242_503696 or gnl_DSMZ_unitig_0_quiver_consensus_905796_904294. KEGG R04355; MetaNetX MNXR100912.
- H2O + Stearoyl-[acyl-carrier protein] → H+ + ACP + ocdca in the cytosol. RXN-9548 (EC 3.1.2.14), no gene assigned.